Galactose metabolism in Cutibacterium acnes HL027PA2
Subsystem of AGORA2 Cutibacterium acnes HL027PA2, a genome-scale metabolic model of Cutibacterium acnes HL027PA2, version 2.01. It holds 8 reactions and 12 genes.

reaction | equation | compartment | EC | gene rule | PMID
2-dehydro-3-deoxy-6-phosphogalactonate aldolase | 2-Dehydro-3-deoxy-D-galactonate 6-phosphate <=> Glyceraldehyde 3-phosphate + Pyruvate | cytosol | 4.1.2.21 | HMPREF9610_RS01330 or WP_002517487.1 | -
3-Ketolactose galactohydrolase | 3-Ketolactose + H2O <=> 3-Keto-beta-D-galactose + beta D-glucose | cytosol | - | HMPREF9610_RS03800 or WP_002539603.1 | -
b-galactosidase | H2O + Lactose => D-Galactose + D-glucose | cytosol | 3.2.1.23 | (HMPREF9610_RS03800 or WP_002539603.1) or (HMPREF9610_RS03800 or WP_002539603.1) | -
Galactokinase | ATP + D-Galactose => ADP + D-galactopyranose 1-phosphate + H+ | cytosol | 2.7.1.6 | HMPREF9610_RS10515 or WP_002515823.1 or WP_002539126.1 or HMPREF9610_RS02945 | -
UDPglucose-Hexose-1-Phosphate Uridylyltransferase | D-galactopyranose 1-phosphate + UDPglucose <=> D-Glucose 1-phosphate + UDP-D-galactose(2-) | cytosol | 2.7.7.12 | - | -
UTP-Glucose-1-Phosphate Uridylyltransferase | D-Glucose 1-phosphate + H+ + UTP <=> Diphosphate + UDPglucose | cytosol | 2.7.7.9 | WP_002516708.1 or HMPREF9610_RS00330 | -
UDPglucose 4-Epimerase | UDPglucose <=> UDP-D-galactose(2-) | cytosol | 5.1.3.2 | HMPREF9610_RS02330 | -
1,4-Lactone hydroxyacylhydrolase | 1,4-Lactone + H2O <=> 4-Hydroxyacid + H+ | cytosol | - | WP_002534223.1 | -